Thiamine metabolism in Anaplasma marginale (strain St. Maries)
Subsystem of Path2Models BMID000000141665, a genome-scale metabolic model of Anaplasma marginale (strain St. Maries). It holds 9 reactions and 8 genes.
The model assigns no subsystems; reactions are grouped by the KEGG pathway of their KEGG reaction, so a group may be only a fragment of its pathway. Arrows are two-way because the pipeline did not curate directions.

1. glycine oxidase, EC 1.4.3.19
   2-iminoacetate <-> glycine  (intracellular)
   Genes: AM863

2. L-cysteine:[ThiI] sulfurtransferase, EC 2.8.1.7
   L-cysteine zwitterion + [Enzyme]-cysteine <-> L-alanine zwitterion + [Enzyme]-S-sulfanylcysteine  (intracellular)
   Genes: AM655 or AM656

3. ATP:4-amino-2-methyl-5-phosphomethylpyrimidine phosphotransferase, EC 2.7.4.7
   2-Methyl-4-amino-5-hydroxymethylpyrimidine diphosphate + ADP <-> ATP + 4-amino-2-methyl-5-phosphonatomethylpyrimidine(2-)  (intracellular)
   Genes: AM295

4. ATP:4-amino-5-hydroxymethyl-2-methylpyrimidine 5-phosphotransferase, EC 2.7.1.49
   H(+) + ADP + 4-amino-2-methyl-5-phosphonatomethylpyrimidine(2-) <-> ATP + 4-amino-5-hydroxymethyl-2-methylpyrimidine  (intracellular)
   Genes: AM295

5. R03472
   4-amino-5-hydroxymethyl-2-methylpyrimidine <-> 5-amino-1-(5-phosphonato-D-ribosyl)imidazol-3-ium  (intracellular)
   Genes: AM440

6. 2-methyl-4-amino-5-hydroxymethylpyrimidine-diphosphate:4-methyl-5-(2-phosphoethyl)-thiazole 2-methyl-4-aminopyridine-5-methenyltransferase, EC 2.5.1.3
   H(+) + 2-Methyl-4-amino-5-hydroxymethylpyrimidine diphosphate + 4-methyl-5-(2-phosphonatooxyethyl)thiazole(2-) <-> diphosphate(3-) + thiamine(1+) monophosphate(2-)  (intracellular)
   Genes: AM318

7. ATP:[ThiS] adenylyltransferase, EC 2.7.7.73
   diphosphate(3-) + C15813 <-> C15810 + ATP  (intracellular)
   Genes: AM088

8. ATP:thiamin-phosphate phosphotransferase, EC 2.7.4.16
   ATP + thiamine(1+) monophosphate(2-) <-> ADP + Thiamine diphosphate  (intracellular)
   Genes: AM552

9. Thiamin diphosphate phosphohydrolase, EC 3.6.1.15
   H2O + Thiamine diphosphate <-> H(+) + thiamine(1+) monophosphate(2-) + phosphate  (intracellular)
   Genes: AM552

Genes: AM552, AM863, AM655, AM656, AM088, AM440, AM295, AM318